KG9_re.fbamodel (YunliEricHsieh/IMIC): Cofactor and Prosthetic Group Biosynthesis
Organism: an organism or community that the file does not name
3 reactions and 2 genes.
The model file names no subsystems; reactions are grouped by the subsystem or pathway that their identifiers have in BiGG, VMH, KEGG or MetaCyc, so a group may be only a fragment of its pathway.

1. 4-amino-2-methyl-5-phosphomethylpyrimidine synthetase (rxn08131_c0)
   H2O + NAD + AIR <=> NADH + 2 Formate + 4 H+ + 4-Amino-5-phosphomethyl-2-methylpyrimidine  (cytosol)
   Genes: gene-HLX52_06855
   MetaNetX MNXR135733

2. reduced-riboflavin:NAD+ oxidoreductase (rxn08521_c0), EC 1.5.1.30, 1.5.1.41
   NADH + 2 H+ + Riboflavin <=> NAD + Reduced riboflavin  (cytosol)
   Genes: gene-HLX52_12415
   Rhea 31458; KEGG R09750; MetaNetX MNXR99602

3. reduced-riboflavin:NADP+ oxidoreductase (rxn03976_c0), EC 1.5.1.30, 1.5.1.41
   NADP + Reduced riboflavin <=> NADPH + 2 H+ + Riboflavin  (cytosol)
   Genes: gene-HLX52_12415
   Rhea 19380; KEGG R05707; MetaNetX MNXR99601

Genes: gene-HLX52_12415, gene-HLX52_06855